Peptide metabolism in Alcaligenes faecalis subsp. faecalis NBRC 13111
Subsystem of AGORA 1.03 Alcaligenes faecalis subsp. faecalis NBRC 13111, a genome-scale metabolic model of Alcaligenes faecalis subsp. faecalis NBRC 13111. It holds 18 reactions and 4 genes.

- L-alanyl-L-aspartate + H2O <-> L-alanine + L-aspartate(1-) in the cytosol. Hydrolysis of L-alanyl-L-aspartate, encoded by (g.239717.CDS.503 or g.239717.CDS.1946) or g.239717.CDS.1862 or g.239717.CDS.213.
- L-alanyl-L-glutamine + H2O <-> L-alanine + L-glutamine in the cytosol. Hydrolysis of L-alanyl-L-glutamine, encoded by (g.239717.CDS.1946 or g.239717.CDS.503) or g.239717.CDS.1862 or g.239717.CDS.213.
- L-alanyl-L-glutamate + H2O <-> L-alanine + L-glutamate(1-) in the cytosol. Hydrolysis of L-alanyl-L-glutamate, encoded by (g.239717.CDS.1946 or g.239717.CDS.503) or g.239717.CDS.1862 or g.239717.CDS.213.
- L-alanylglycine + H2O <-> L-alanine + Glycine in the cytosol. Hydrolysis of L-alanylglycine, encoded by (g.239717.CDS.503 or g.239717.CDS.1946) or g.239717.CDS.1862 or g.239717.CDS.213.
- L-alanyl-L-histidine + H2O <-> L-alanine + L-histidine in the cytosol. Hydrolysis of L-alanyl-L-histidine, encoded by (g.239717.CDS.503 or g.239717.CDS.1946) or g.239717.CDS.1862 or g.239717.CDS.213.
- L-alanyl-L-leucine + H2O <-> L-alanine + L-leucine in the cytosol. Hydrolysis of L-alanyl-L-leucine, encoded by (g.239717.CDS.1946 or g.239717.CDS.503) or g.239717.CDS.1862 or g.239717.CDS.213.
- L-alanyl-L-threonine + H2O <-> L-alanine + L-threonine in the cytosol. Hydrolysis of L-alanyl-L-threonine, encoded by (g.239717.CDS.503 or g.239717.CDS.1946) or g.239717.CDS.1862 or g.239717.CDS.213.
- H2O + L-methionyl-L-alanine <-> L-alanine + L-methionine in the cytosol. Hydrolysis of L-methionyl-L-alanine, encoded by (g.239717.CDS.503 or g.239717.CDS.1946) or g.239717.CDS.1862 or g.239717.CDS.213.
- Glycyl-L-methionine + H2O <-> Glycine + L-methionine in the cytosol. Hydrolysis of Glycyl-L-methionine, encoded by (g.239717.CDS.503 or g.239717.CDS.1946) or g.239717.CDS.1862 or g.239717.CDS.213.
- Glycyl-L-asparagine + H2O <-> L-asparagine + Glycine in the cytosol. Hydrolysis of Glycyl-L-asparagine, encoded by (g.239717.CDS.1946 or g.239717.CDS.503) or g.239717.CDS.1862 or g.239717.CDS.213.
- Glycyl-L-aspartate + H2O <-> L-aspartate(1-) + Glycine in the cytosol. Hydrolysis of Glycyl-L-aspartate, encoded by (g.239717.CDS.1946 or g.239717.CDS.503) or g.239717.CDS.1862 or g.239717.CDS.213.
- Glycyl-L-glutamine + H2O <-> L-glutamine + Glycine in the cytosol. Hydrolysis of Glycyl-L-glutamine, encoded by (g.239717.CDS.1946 or g.239717.CDS.503) or g.239717.CDS.1862 or g.239717.CDS.213.
- Glycyl-L-glutamate + H2O <-> L-glutamate(1-) + Glycine in the cytosol. Hydrolysis of Glycyl-L-glutamate, encoded by (g.239717.CDS.1946 or g.239717.CDS.503) or g.239717.CDS.1862 or g.239717.CDS.213.
- Glycylleucine + H2O <-> Glycine + L-leucine in the cytosol. Hydrolysis of Glycylleucine (EC 3.4.11.2), encoded by (g.239717.CDS.503 or g.239717.CDS.1946) or g.239717.CDS.1862 or g.239717.CDS.213.
- Glycylphenylalanine + H2O <-> Glycine + L-phenylalanine in the cytosol. Hydrolysis of Glycylphenylalanine (EC 3.4.11.2, 3.4.13), encoded by (g.239717.CDS.1946 or g.239717.CDS.503) or g.239717.CDS.1862 or g.239717.CDS.213.
- Glycylproline + H2O <-> Glycine + L-proline in the cytosol. Hydrolysis of Prolylglycine (EC 3.4.13.18), encoded by (g.239717.CDS.1946 or g.239717.CDS.503) or g.239717.CDS.1862 or g.239717.CDS.213.
- Glycyl-L-tyrosine + H2O <-> Glycine + L-tyrosine in the cytosol. Hydrolysis of Glycyl-L-tyrosine, encoded by (g.239717.CDS.1946 or g.239717.CDS.503) or g.239717.CDS.1862 or g.239717.CDS.213.
- Gly-Cys + H2O -> L-cysteine + Glycine in the cytosol. Gly-Cys aminopeptidase, encoded by (g.239717.CDS.503 or g.239717.CDS.1946) or g.239717.CDS.1862 or g.239717.CDS.213.

Genes: g.239717.CDS.503, g.239717.CDS.1946, g.239717.CDS.1862, g.239717.CDS.213